Riboflavin metabolism in an organism or community that the file does not name
Subsystem of bin66.mdl (vicru93/Community-scale-metabolic-modelling-in-AD), a genome-scale metabolic model of an organism or community that the file does not name. It holds 10 reactions and 14 genes.
The model file names no subsystems; reactions are grouped by the subsystem or pathway that their identifiers have in BiGG, VMH, KEGG or MetaCyc, so a group may be only a fragment of its pathway.

1. D-ribulose 5-phosphate formate-lyase (L-3,4-dihydroxybutan-2-one 4-phosphate-forming) (rxn05040_c0), EC 4.1.99.12
   D-Ribulose5-phosphate => Formate + H+ + 3-4-dihydroxy-2-butanone4-phosphate  (cytosol)
   Genes: A12_bin66_Anotacion_Arquea.CDS.1564_mRNA and A12_bin66_Anotacion_Arquea.CDS.1564
   Rhea 18460, 18458; KEGG R07281; MetaNetX MNXR97178

2. 2-amino-5-formylamino-6-(5-phospho-D-ribosylamino)pyrimidin-4(3H)-one amidohydrolase (rxn16215_c0), EC 3.5.1.102
   H2O + 2-Amino-5-formylamino-6-(5-phosphoribosylamino)pyrimidin-4(3H)-one <=> Formate + H+ + 2,5-Diamino-6-(5'-phosphoribosylamino)-4-pyrimidineone  (cytosol)
   Genes: A12_bin66_Anotacion_Arquea.CDS.31_mRNA and A12_bin66_Anotacion_Arquea.CDS.31
   Rhea 27283; KEGG R09374; MetaNetX MNXR112802

3. 2,5-diamino-6-(5-phospho-D-ribitylamino)pyrimidin-4(3H)-one:NAD+ 1'-oxidoreductase (rxn10504_c0), EC 1.1.1.302
   NADH + H+ + 2,5-Diamino-6-(5'-phosphoribosylamino)-4-pyrimidineone <=> NAD + 2,5-diamino-6-ribitylamino-4(3H)-pyrimidinone 5'-phosphate  (cytosol)
   Genes: A12_bin66_Anotacion_Arquea.CDS.248 and A12_bin66_Anotacion_Arquea.CDS.248_mRNA
   Rhea 27277, 27276; KEGG R09375; MetaNetX MNXR142379, MNXR112803

4. 2,5-Diamino-6-hydroxy-4-(5-phosphoribosylamino)-pyrimidine 2-aminohydrolase (rxn02475_c0), EC 3.5.4.26
   H2O + H+ + 2,5-Diamino-6-(5'-phosphoribosylamino)-4-pyrimidineone => 5-Amino-6--5-phosphoribosylaminouracil + NH3  (cytosol)
   Rhea 21871, 21869; KEGG R03459; MetaNetX MNXR97435, MNXR141996

5. 5-amino-6-(5-phosphoribitylamino)uracil:NADP+ 1'-oxidoreductase (rxn02474_c0), EC 1.1.1.193
   NADPH + H+ + 5-Amino-6--5-phosphoribosylaminouracil => NADP + 5-Amino-6--5-phosphoribitylaminouracil  (cytosol)
   Rhea 17847, 17848; KEGG R03458; MetaNetX MNXR95898

6. pyrimidine phosphatase (rxn05039_c0), EC 3.1.3.-, 3.1.3.104
   5-Amino-6--5-phosphoribitylaminouracil + H2O => Phosphate + 4--1-D-Ribitylamino-5-aminouracil  (cytosol)
   Rhea 25198, 25200; KEGG R07280; MetaNetX MNXR96145

7. 5-amino-6-(D-ribitylamino)uracil butanedionetransferase (rxn03080_c0), EC 2.5.1.78
   4--1-D-Ribitylamino-5-aminouracil + 3-4-dihydroxy-2-butanone4-phosphate => 2 H2O + Phosphate + H+ + 6-7-Dimethyl-8--1-D-ribityllumazine  (cytosol)
   Genes: A12_bin66_Anotacion_Arquea.CDS.605_mRNA and A12_bin66_Anotacion_Arquea.CDS.605
   Rhea 26155; KEGG R04457; MetaNetX MNXR97501

8. 6,7-Dimethyl-8-(1-D-ribityl)lumazine:6,7-dimethyl-8-(1-D-ribityl)lumazine 2,3-butanediyltransferase (rxn00048_c0), EC 2.5.1.9
   H+ + 2 6-7-Dimethyl-8--1-D-ribityllumazine => Riboflavin + 4--1-D-Ribitylamino-5-aminouracil  (cytosol)
   Genes: A12_bin66_Anotacion_Arquea.CDS.326_mRNA and A12_bin66_Anotacion_Arquea.CDS.326
   Rhea 20773, 20775; KEGG R00066; MetaNetX MNXR103430

9. GTP 8,9-hydrolase (phosphate-forming) (rxn05058_c0), EC 3.5.4.29
   3 H2O + GTP => 2 Phosphate + 2 H+ + 2-Amino-5-formylamino-6-(5-phosphoribosylamino)pyrimidin-4(3H)-one  (cytosol)
   Genes: A12_bin66_Anotacion_Arquea.CDS.520 and A12_bin66_Anotacion_Arquea.CDS.520_mRNA
   Rhea 22469, 22471; KEGG R07306; MetaNetX MNXR142125, MNXR110978

10. ATP:FMN adenylyltransferase (rxn00122_c0), EC 2.7.7.2
   ATP + FMN => PPi + FAD  (cytosol)
   Genes: A12_bin66_Anotacion_Arquea.CDS.1457_mRNA and A12_bin66_Anotacion_Arquea.CDS.1457
   Rhea 17240, 17238; KEGG R00161; MetaNetX MNXR95501

Genes: A12_bin66_Anotacion_Arquea.CDS.1564_mRNA, A12_bin66_Anotacion_Arquea.CDS.1564, A12_bin66_Anotacion_Arquea.CDS.605_mRNA, A12_bin66_Anotacion_Arquea.CDS.605, A12_bin66_Anotacion_Arquea.CDS.520, A12_bin66_Anotacion_Arquea.CDS.520_mRNA, A12_bin66_Anotacion_Arquea.CDS.326_mRNA, A12_bin66_Anotacion_Arquea.CDS.326, A12_bin66_Anotacion_Arquea.CDS.1457_mRNA, A12_bin66_Anotacion_Arquea.CDS.1457, A12_bin66_Anotacion_Arquea.CDS.248, A12_bin66_Anotacion_Arquea.CDS.248_mRNA, A12_bin66_Anotacion_Arquea.CDS.31_mRNA, A12_bin66_Anotacion_Arquea.CDS.31